490.6 (emmamglass/PATHGENN): Tyrosine metabolism
Organism: Neisseria sicca
6 reactions and 7 genes.
The model file names no subsystems; reactions are grouped by the subsystem or pathway that their identifiers have in BiGG, VMH, KEGG or MetaCyc, so a group may be only a fragment of its pathway.
The model names genes by KEGG entries, such as nsi:A6J88_06180. These are probably homologs, not this organism's own genes.

1. 3,4-Dihydroxyphenylglycolaldehyde Reductase (rxn38318_c), EC 1.1.1.1
   3,4-Dihydroxymandelaldehyde + NADH + H+ <-> 3,4-Dihydroxyphenylethyleneglycol + NAD  (cytosol)
   Genes: nsi:A6J88_06180 or nsi:A6J88_04440 or std:SPPN_10495 or nsi:A6J88_08110

2. 3-Hydroxyphenylacetate,NADH:oxygen oxidoreductase (3-hydroxylating) (rxn02363_c), EC 1.14.13.3, 1.14.14.9
   3-Hydroxyphenylacetate + NADH + O2 + H+ -> Homoprotocatechuate + H2O + NAD  (cytosol)
   Genes: nsi:A6J88_13285

3. 4-hydroxyphenylacetate,NADH:oxygen oxidoreductase (3-hydroxylating) (rxn01945_c), EC 1.14.13.3, 1.14.14.9
   4-Hydroxyphenylacetate + NADH + O2 + H+ -> Homoprotocatechuate + H2O + NAD  (cytosol)
   Genes: nsi:A6J88_13285

4. rxn02883 (rxn02883_c), EC 4.2.1.-
   2-Oxohept-3-enedioate + H2O <-> 2,4-Dihydroxyhept-2-enedioate  (cytosol)
   Genes: bpt:Bpet2634

5. 2,4-dihydroxyhept-2-enedioate hydro-lyase (rxn04706_c), EC 4.2.1.-
   2-Hydroxyhepta-2,4-dienedioate + H2O <-> 2,4-Dihydroxyhept-2-enedioate  (cytosol)
   Genes: bpt:Bpet2634

6. 3,4-Dihydroxy-L-Phenylalanine:Oxygen 4,5-Oxidoreductase (Recyclizing) (rxn01494_c), EC 1.13.11.-, 1.13.11.29
   L-Dopa + O2 -> 4-(L-Alanin-3-yl)-2-hydroxy-cis,cis-muconate 6-semialdehyde + H+  (cytosol)
   Genes: nsi:A6J88_09375